One subsystem of 1531.0 (lanl/friendlyNets), a genome-scale metabolic model of Enterocloster clostridioformis: 9 reactions and 5 genes.
The model file names no subsystems; reactions are grouped by the subsystem or pathway that their identifiers have in BiGG, VMH, KEGG or MetaCyc, so a group may be only a fragment of its pathway.

1. D-ribulose 5-phosphate formate-lyase (L-3,4-dihydroxybutan-2-one 4-phosphate-forming), EC 4.1.99.12
   D-Ribulose5-phosphate => Formate + 3-4-dihydroxy-2-butanone4-phosphate + H+  (cytosol)
   Genes: QIX92995.1

2. 5-amino-6-(D-ribitylamino)uracil butanedionetransferase, EC 2.5.1.78
   4--1-D-Ribitylamino-5-aminouracil + 3-4-dihydroxy-2-butanone4-phosphate => 6-7-Dimethyl-8--1-D-ribityllumazine + 2 H2O + Phosphate + H+  (cytosol)
   Genes: QIX92994.1

3. 6,7-Dimethyl-8-(1-D-ribityl)lumazine:6,7-dimethyl-8-(1-D-ribityl)lumazine 2,3-butanediyltransferase, EC 2.5.1.9
   H+ + 2 6-7-Dimethyl-8--1-D-ribityllumazine => Riboflavin + 4--1-D-Ribitylamino-5-aminouracil  (cytosol)
   Genes: QIX92996.1

4. ATP:riboflavin 5'-phosphotransferase, EC 2.7.1.26
   Riboflavin + ATP => FMN + ADP + H+  (cytosol)
   Genes: QIX90391.1

5. ATP:FMN adenylyltransferase, EC 2.7.7.2
   ATP + FMN => PPi + FAD  (cytosol)
   Genes: QIX90391.1

6. GTP 7,8-8,9-dihydrolase (diphosphate-forming), EC 3.5.4.25
   3 H2O + GTP => 2,5-Diamino-6-(5'-phosphoribosylamino)-4-pyrimidineone + PPi + Formate + 3 H+  (cytosol)
   Genes: QIX92995.1

7. 2,5-Diamino-6-hydroxy-4-(5-phosphoribosylamino)-pyrimidine 2-aminohydrolase, EC 3.5.4.26
   H2O + H+ + 2,5-Diamino-6-(5'-phosphoribosylamino)-4-pyrimidineone => 5-Amino-6--5-phosphoribosylaminouracil + NH3  (cytosol)
   Genes: QIX92997.1

8. 5-amino-6-(5-phosphoribitylamino)uracil:NADP+ 1'-oxidoreductase, EC 1.1.1.193
   5-Amino-6--5-phosphoribitylaminouracil + NADP <=> NADPH + H+ + 5-Amino-6--5-phosphoribosylaminouracil  (cytosol)
   Genes: QIX92997.1

9. 2,5-diamino-6-ribitylamino-4(3H)-pyrimidinone 5'-phosphate deaminase, EC 3.5.4.-
   2,5-diamino-6-ribitylamino-4(3H)-pyrimidinone 5'-phosphate + H2O + H+ => NH3 + 5-Amino-6--5-phosphoribitylaminouracil  (cytosol)
   Genes: QIX92997.1

Subsystem: Riboflavin metabolism